Inositol phosphate metabolism in Prevotella dentalis (strain ATCC 49559 / DSM 3688 / JCM 13448 / NCTC 12043 / ES 2772)
Subsystem of Path2Models BMID000000142239, a genome-scale metabolic model of Prevotella dentalis (strain ATCC 49559 / DSM 3688 / JCM 13448 / NCTC 12043 / ES 2772). It holds 1 reaction and 1 gene.
The model assigns no subsystems; reactions are grouped by the KEGG pathway of their KEGG reaction, so a group may be only a fragment of its pathway. Arrows are two-way because the pipeline did not curate directions.

- glycerone phosphate <-> D-glyceraldehyde 3-phosphate in the intracellular. D-glyceraldehyde-3-phosphate aldose-ketose-isomerase (EC 5.3.1.1), encoded by Prede_2662. KEGG R01015.